A KEGG organism pathway
Organism: Candidatus Sulfuricurvum sp. RIFRC-1 (Prokaryotes > Bacteria > Campylobacterota > Sulfuricurvum)
The steps and any description are KEGG's general ones. This genome's genes are matched to them by orthology.

[Reaction sequence 1]
1. D-Fructose 6-phosphate => D-Glucosamine 6-phosphate. L-Glutamine + D-Fructose 6-phosphate <=> L-Glutamate + D-Glucosamine 6-phosphate (R00768, EC 2.6.1.16). Catalysed by glutamine---fructose-6-phosphate transaminase (isomerizing): B649_03275.
2. D-Glucosamine 6-phosphate => alpha-D-Glucosamine 1-phosphate. alpha-D-Glucosamine 1-phosphate <=> D-Glucosamine 6-phosphate (R02060, EC 5.4.2.10). Catalysed by phosphoglucosamine mutase: B649_00455.
3. alpha-D-Glucosamine 1-phosphate => N-Acetyl-alpha-D-glucosamine 1-phosphate. Acetyl-CoA + alpha-D-Glucosamine 1-phosphate <=> CoA + N-Acetyl-alpha-D-glucosamine 1-phosphate (R05332, EC 2.3.1.157). Catalysed by bifunctional UDP-N-acetylglucosamine pyrophosphorylase / glucosamine-1-phosphate N-acetyltransferase: B649_04645.
4. N-Acetyl-alpha-D-glucosamine 1-phosphate => UDP-N-acetyl-alpha-D-glucosamine. UTP + N-Acetyl-alpha-D-glucosamine 1-phosphate <=> Diphosphate + UDP-N-acetyl-alpha-D-glucosamine (R00416, EC 2.7.7.23). Catalysed by bifunctional UDP-N-acetylglucosamine pyrophosphorylase / glucosamine-1-phosphate N-acetyltransferase: B649_04645.
5. UDP-N-acetyl-alpha-D-glucosamine => UDP-N-acetyl-3-(1-carboxyvinyl)-D-glucosamine. Phosphoenolpyruvate + UDP-N-acetyl-alpha-D-glucosamine <=> UDP-N-acetyl-3-(1-carboxyvinyl)-D-glucosamine + Orthophosphate (R00660, EC 2.5.1.7). Catalysed by UDP-N-acetylglucosamine 1-carboxyvinyltransferase: B649_03420.
6. UDP-N-acetyl-3-(1-carboxyvinyl)-D-glucosamine => UDP-N-acetylmuramate. UDP-N-acetylmuramate + NAD+ <=> UDP-N-acetyl-3-(1-carboxyvinyl)-D-glucosamine + NADH + H+ (R03191, EC 1.3.1.98). Catalysed by UDP-N-acetylmuramate dehydrogenase: B649_00405. Alternatively: UDP-N-acetylmuramate + NADP+ <=> UDP-N-acetyl-3-(1-carboxyvinyl)-D-glucosamine + NADPH + H+ (R03192, EC 1.3.1.98). Catalysed by UDP-N-acetylmuramate dehydrogenase: B649_00405.

[Reaction sequence 2]
1. UDP-N-acetyl-alpha-D-glucosamine => UDP-2-acetamido-2,6-dideoxy-beta-L-arabino-hexos-4-ulose. UDP-N-acetyl-alpha-D-glucosamine <=> UDP-2-acetamido-2,6-dideoxy-beta-L-arabino-hexos-4-ulose + H2O (R09697, EC 4.2.1.115). Catalysed by UDP-N-acetylglucosamine 4,6-dehydratase: B649_00715; UDP-N-acetylglucosamine 4,6-dehydratase: B649_08575.
2. UDP-2-acetamido-2,6-dideoxy-beta-L-arabino-hexos-4-ulose => UDP-4-amino-4,6-dideoxy-N-acetyl-beta-L-altrosamine. UDP-4-amino-4,6-dideoxy-N-acetyl-beta-L-altrosamine + 2-Oxoglutarate <=> UDP-2-acetamido-2,6-dideoxy-beta-L-arabino-hexos-4-ulose + L-Glutamate (R09825, EC 2.6.1.92). Catalysed by UDP-4-amino-4,6-dideoxy-L-N-acetyl-beta-L-altrosamine transaminase: B649_00710.
3. UDP-4-amino-4,6-dideoxy-N-acetyl-beta-L-altrosamine => UDP-2,4-bis(acetamido)-2,4,6-trideoxy-beta-L-altropyranose. UDP-4-amino-4,6-dideoxy-N-acetyl-beta-L-altrosamine + Acetyl-CoA <=> UDP-2,4-bis(acetamido)-2,4,6-trideoxy-beta-L-altropyranose + CoA (R09842, EC 2.3.1.202). Catalysed by UDP-4-amino-4,6-dideoxy-N-acetyl-beta-L-altrosamine N-acetyltransferase: B649_00695.
4. UDP-2,4-bis(acetamido)-2,4,6-trideoxy-beta-L-altropyranose => 2,4-Bis(acetamido)-2,4,6-trideoxy-beta-L-altropyranose. UDP-2,4-bis(acetamido)-2,4,6-trideoxy-beta-L-altropyranose + H2O <=> 2,4-Bis(acetamido)-2,4,6-trideoxy-beta-L-altropyranose + UDP (R09834, EC 3.6.1.57). Catalysed by UDP-2,4-diacetamido-2,4,6-trideoxy-beta-L-altropyranose hydrolase: B649_00700.
5. 2,4-Bis(acetamido)-2,4,6-trideoxy-beta-L-altropyranose => Pseudaminic acid. 2,4-Bis(acetamido)-2,4,6-trideoxy-beta-L-altropyranose + Phosphoenolpyruvate + H2O <=> Pseudaminic acid + Orthophosphate (R09841, EC 2.5.1.97). Catalysed by pseudaminic acid synthase: B649_00690.
6. Pseudaminic acid => CMP-pseudaminic acid. Pseudaminic acid + CTP <=> CMP-pseudaminic acid + Diphosphate (R09843, EC 2.7.7.81). Catalysed by pseudaminic acid cytidylyltransferase: B649_00705.

[Reaction sequence 3]
1. Sedoheptulose 7-phosphate <=> D-glycero-beta-D-manno-Heptose 7-phosphate (R05645, EC 5.3.1.28). Catalysed by D-sedoheptulose 7-phosphate isomerase: B649_10135.
2. D-glycero-beta-D-manno-Heptose 7-phosphate => D-glycero-beta-D-manno-Heptose 1,7-bisphosphate. ATP + D-glycero-beta-D-manno-Heptose 7-phosphate <=> ADP + D-glycero-beta-D-manno-Heptose 1,7-bisphosphate (R05646, EC 2.7.1.167). Catalysed by D-beta-D-heptose 7-phosphate kinase / D-beta-D-heptose 1-phosphate adenosyltransferase: B649_10100.
3. D-glycero-beta-D-manno-Heptose 1,7-bisphosphate => D-glycero-beta-D-manno-Heptose 1-phosphate. D-glycero-beta-D-manno-Heptose 1,7-bisphosphate + H2O <=> D-glycero-beta-D-manno-Heptose 1-phosphate + Orthophosphate (R05647, EC 3.1.3.82). Catalysed by D-glycero-D-manno-heptose 1,7-bisphosphate phosphatase: B649_10130.
4. D-glycero-beta-D-manno-Heptose 1-phosphate => ADP-D-glycero-beta-D-manno-heptose. ATP + D-glycero-beta-D-manno-Heptose 1-phosphate <=> Diphosphate + ADP-D-glycero-beta-D-manno-heptose (R05644, EC 2.7.7.70). Catalysed by D-beta-D-heptose 7-phosphate kinase / D-beta-D-heptose 1-phosphate adenosyltransferase: B649_10100.
5. ADP-D-glycero-beta-D-manno-heptose <=> ADP-L-glycero-beta-D-manno-heptose (R05176, EC 5.1.3.20). Catalysed by ADP-L-glycero-D-manno-heptose 6-epimerase: B649_10105.

[Reaction sequence 4]
1. D-Ribulose 5-phosphate => D-Arabinose 5-phosphate. D-Arabinose 5-phosphate <=> D-Ribulose 5-phosphate (R01530, EC 5.3.1.13). Catalysed by arabinose-5-phosphate isomerase: B649_00565.
2. D-Arabinose 5-phosphate => 3-Deoxy-D-manno-octulosonate 8-phosphate. 3-Deoxy-D-manno-octulosonate 8-phosphate + Orthophosphate <=> Phosphoenolpyruvate + D-Arabinose 5-phosphate + H2O (R03254, EC 2.5.1.55). Catalysed by 2-dehydro-3-deoxyphosphooctonate aldolase (KDO 8-P synthase): B649_01375.
3. 3-Deoxy-D-manno-octulosonate 8-phosphate => 3-Deoxy-D-manno-octulosonate. 3-Deoxy-D-manno-octulosonate 8-phosphate + H2O <=> 3-Deoxy-D-manno-octulosonate + Orthophosphate (R03350, EC 3.1.3.45). Catalysed by 3-deoxy-D-manno-octulosonate 8-phosphate phosphatase (KDO 8-P phosphatase): B649_05940.
4. 3-Deoxy-D-manno-octulosonate => CMP-3-deoxy-D-manno-octulosonate. CTP + 3-Deoxy-D-manno-octulosonate <=> Diphosphate + CMP-3-deoxy-D-manno-octulosonate (R03351, EC 2.7.7.38). Catalysed by 3-deoxy-manno-octulosonate cytidylyltransferase (CMP-KDO synthetase): B649_03785.

[Reaction sequence 5]
1. D-Glucose 1-phosphate => dTDP-glucose. dTTP + D-Glucose 1-phosphate <=> Diphosphate + dTDP-glucose (R02328, EC 2.7.7.24). Catalysed by glucose-1-phosphate thymidylyltransferase: B649_09890.
2. dTDP-glucose => dTDP-4-oxo-6-deoxy-D-glucose. dTDP-glucose <=> dTDP-4-oxo-6-deoxy-D-glucose + H2O (R06513, EC 4.2.1.46). Catalysed by dTDP-glucose 4,6-dehydratase: B649_09905.
3. dTDP-4-oxo-6-deoxy-D-glucose <=> dTDP-4-dehydro-beta-L-rhamnose (R06514, EC 5.1.3.13). Catalysed by dTDP-4-dehydrorhamnose 3,5-epimerase: B649_09895.
4. dTDP-4-dehydro-beta-L-rhamnose => dTDP-L-rhamnose. dTDP-L-rhamnose + NADP+ <=> dTDP-4-dehydro-beta-L-rhamnose + NADPH + H+ (R02777, EC 1.1.1.133). Catalysed by dTDP-4-dehydrorhamnose reductase: B649_09900.

[Reaction sequence 6]
1. alpha-D-Glucose => alpha-D-Glucose 6-phosphate. ATP + alpha-D-Glucose <=> ADP + alpha-D-Glucose 6-phosphate (R01786, EC 2.7.1.2). Catalysed by glucokinase: B649_05360.
2. alpha-D-Glucose 6-phosphate => D-Glucose 1-phosphate. D-Glucose 1-phosphate <=> alpha-D-Glucose 6-phosphate (R00959, EC 5.4.2.2). Catalysed by phosphomannomutase / phosphoglucomutase: B649_09805.
3. D-Glucose 1-phosphate => UDP-glucose. UTP + D-Glucose 1-phosphate <=> Diphosphate + UDP-glucose (R00289, EC 2.7.7.9). Catalysed by UTP--glucose-1-phosphate uridylyltransferase: B649_01620.

[Reaction sequence 7]
1. GDP-mannose => GDP-4-dehydro-6-deoxy-D-mannose. GDP-mannose <=> GDP-4-dehydro-6-deoxy-D-mannose + H2O (R00888, EC 4.2.1.47). Catalysed by GDPmannose 4,6-dehydratase: B649_08610, B649_09955.
2. GDP-4-dehydro-6-deoxy-D-mannose => GDP-L-fucose. GDP-L-fucose + NADP+ <=> GDP-4-dehydro-6-deoxy-D-mannose + NADPH + H+ (R05692, EC 1.1.1.271). Catalysed by GDP-L-fucose synthase: B649_08605, B649_09960.

[Reaction sequence 8 (genes listed for only part of it)]
1. D-Glucose 1-phosphate => CDP-glucose. CTP + D-Glucose 1-phosphate <=> Diphosphate + CDP-glucose (R00956, EC 2.7.7.33). Catalysed by glucose-1-phosphate cytidylyltransferase: B649_09965.
2. CDP-glucose => CDP-4-dehydro-6-deoxy-D-glucose. CDP-glucose <=> CDP-4-dehydro-6-deoxy-D-glucose + H2O (R02426, EC 4.2.1.45). Catalysed by CDP-glucose 4,6-dehydratase: B649_09970.
3. CDP-4-dehydro-6-deoxy-D-glucose => CDP-4-dehydro-3,6-dideoxy-D-glucose. CDP-4-dehydro-3,6-dideoxy-D-glucose + NAD+ + H2O <=> CDP-4-dehydro-6-deoxy-D-glucose + NADH + H+ (R03391, EC 1.17.1.1). Catalysed by CDP-4-dehydro-6-deoxyglucose reductase, E1: B649_10000. Alternatively: CDP-4-dehydro-3,6-dideoxy-D-glucose + NADP+ + H2O <=> CDP-4-dehydro-6-deoxy-D-glucose + NADPH + H+ (R03392, EC 1.17.1.1). Catalysed by CDP-4-dehydro-6-deoxyglucose reductase, E1: B649_10000.
4. CDP-4-dehydro-3,6-dideoxy-D-glucose => CDP-abequose. Reaction R08711. No gene is listed for this step.

[Reaction sequence 9 (genes listed for only part of it)]
1. D-Fructose 6-phosphate <=> D-Mannose 6-phosphate. Reaction R00772. No gene is listed for this step.
2. D-Mannose 6-phosphate <=> D-Mannose 1-phosphate (R01818, EC 5.4.2.8). Catalysed by phosphomannomutase / phosphoglucomutase: B649_09805; mannose-1-phosphate guanylyltransferase / phosphomannomutase: B649_05365.
3. D-Mannose 1-phosphate => GDP-mannose. GTP + D-Mannose 1-phosphate <=> Diphosphate + GDP-mannose (R00885, EC 2.7.7.13). Catalysed by mannose-1-phosphate guanylyltransferase: B649_09950; mannose-1-phosphate guanylyltransferase / phosphomannomutase: B649_05365.
4. GDP-mannose => GDP-4-dehydro-6-deoxy-D-mannose. Reaction R00888 (B649_08610, B649_09955), as in step 1 of reaction sequence 7.
5. GDP-4-dehydro-6-deoxy-D-mannose => GDP-4-amino-4,6-dideoxy-alpha-D-mannose. Reaction R10460. No gene is listed for this step.

[Reaction sequence 10 (genes listed for only part of it)]
1. Sedoheptulose 7-phosphate <=> D-glycero-alpha-D-manno-Heptose 7-phosphate (R09769, EC 5.3.1.28). Catalysed by D-sedoheptulose 7-phosphate isomerase: B649_10135.
2. D-glycero-alpha-D-manno-Heptose 7-phosphate => D-glycero-alpha-D-manno-Heptose 1,7-bisphosphate. Reaction R09770. No gene is listed for this step.
3. D-glycero-alpha-D-manno-Heptose 1,7-bisphosphate => D-glycero-alpha-D-manno-Heptose 1-phosphate. D-glycero-alpha-D-manno-Heptose 1,7-bisphosphate + H2O <=> D-glycero-alpha-D-manno-Heptose 1-phosphate + Orthophosphate (R09771, EC 3.1.3.83). Catalysed by D-glycero-D-manno-heptose 1,7-bisphosphate phosphatase: B649_10130.
4. D-glycero-alpha-D-manno-Heptose 1-phosphate => GDP-D-glycero-alpha-D-manno-heptose. Reaction R09772. No gene is listed for this step.

[Reaction sequence 11 (genes listed for only part of it)]
1. UDP-N,N'-diacetylbacillosamine => 2,4-Diacetamido-2,4,6-trideoxy-D-mannopyranose. Reaction R10187. No gene is listed for this step.
2. 2,4-Diacetamido-2,4,6-trideoxy-D-mannopyranose => N,N'-Diacetyllegionaminate. 2,4-Diacetamido-2,4,6-trideoxy-D-mannopyranose + Phosphoenolpyruvate + H2O <=> N,N'-Diacetyllegionaminate + Orthophosphate (R10304, EC 2.5.1.101). Catalysed by N,N'-diacetyllegionaminate synthase: B649_08560.
3. N,N'-Diacetyllegionaminate => CMP-N,N'-diacetyllegionaminate. CTP + N,N'-Diacetyllegionaminate <=> CMP-N,N'-diacetyllegionaminate + Diphosphate (R10182, EC 2.7.7.82). Catalysed by CMP-N,N'-diacetyllegionaminic acid synthase: B649_08520.

[Further reactions]
UDP-N-acetyl-alpha-D-glucosamine => UDP-2-acetamido-4-dehydro-2,6-dideoxyglucose. UDP-N-acetyl-alpha-D-glucosamine <=> UDP-2-acetamido-4-dehydro-2,6-dideoxyglucose + H2O (R10266, EC 4.2.1.135). Catalysed by UDP-N-acetylglucosamine 4,6-dehydratase: B649_10065; UDP-N-acetylglucosamine 4,6-dehydratase: B649_08575.
dTDP-4-oxo-6-deoxy-D-glucose => dTDP-4-amino-4,6-dideoxy-D-galactose. dTDP-4-amino-4,6-dideoxy-D-galactose + 2-Oxoglutarate <=> dTDP-4-oxo-6-deoxy-D-glucose + L-Glutamate (R04438, EC 2.6.1.59). Catalysed by dTDP-4-amino-4,6-dideoxygalactose transaminase: B649_08465.
alpha-D-Galactose 1-phosphate => UDP-alpha-D-galactose. UDP-glucose + alpha-D-Galactose 1-phosphate <=> D-Glucose 1-phosphate + UDP-alpha-D-galactose (R00955, EC 2.7.7.12). Catalysed by UDPglucose--hexose-1-phosphate uridylyltransferase: B649_05380.
UDP-glucose <=> UDP-alpha-D-galactose (R00291, EC 5.1.3.2). Catalysed by UDP-glucose 4-epimerase: B649_08625.
dTDP-6-deoxy-beta-L-talose <=> dTDP-L-rhamnose (R10279, EC 5.1.3.25). Catalysed by dTDP-L-rhamnose 4-epimerase: B649_10040.
alpha-D-Glucose 6-phosphate <=> D-Fructose 6-phosphate (R13199, EC 5.3.1.9). Catalysed by glucose-6-phosphate isomerase: B649_05055.

Name of this pathway: Biosynthesis of nucleotide sugars - Candidatus Sulfuricurvum sp. RIFRC-1
KEGG pathway sulr01250
Class: Pathway map

[Modules complete in this genome]
CMP-KDO biosynthesis, ribulose-5P => CMP-KDO (M00063)
ADP-LDmanHep biosynthesis, sedoheptulose-7P => ADP-LDmanHep (M00064)
UDP-Glc biosynthesis, Glc => UDP-Glc (M00549)
dTDP-L-Rha biosynthesis, Glc-1P => dTDP-L-Rha (M00793)
UDP-GlcNAc biosynthesis, prokaryotes, Fru-6P => UDP-GlcNAc (M00909)
UDP-MurNAc biosynthesis, Fru-6P => UDP-MurNAc (M00995)
GDP-L-Fuc biosynthesis, GDP-Man => GDP-L-Fuc (M01016)
CMP-Pse5Ac7Ac biosynthesis, UDP-GlcNAc => CMP-Pse5Ac7Ac (M01007)
